# Cardiolipin Biosynthesis CL(16:1(9Z)/18:1(11Z)/20:4(5Z,8Z,11Z,14Z)/20:4(8Z,11Z,14Z,17Z)) (SMP0098914, PW099937)

Organism: Drosophila melanogaster
Category: Metabolic

## Description
Cardiolipin (CL) is an important component of the inner mitochondrial membrane where it constitutes about 20% of the total lipid composition. It is essential for the optimal function of numerous enzymes that are involved in mitochondrial energy metabolism (Wikipedia). Cardiolipin biosynthesis occurs mainly in the mitochondria, but there also exists an alternative synthesis route for CDP-diacylglycerol that takes place in the endoplasmic reticulum. This second route may supplement this pathway. All membrane-localized enzymes are coloured dark green in the image. First, dihydroxyacetone phosphate (or glycerone phosphate) from glycolysis is used by the cytosolic enzyme glycerol-3-phosphate dehydrogenase [NAD(+)] to synthesize sn-glycerol 3-phosphate. Second, the mitochondrial outer membrane enzyme glycerol-3-phosphate acyltransferase esterifies an acyl-group to the sn-1 position of sn-glycerol 3-phosphate to form 1-acyl-sn-glycerol 3-phosphate (lysophosphatidic acid or LPA). Third, the enzyme 1-acyl-sn-glycerol-3-phosphate acyltransferase converts LPA into phosphatidic acid (PA or 1,2-diacyl-sn-glycerol 3-phosphate) by esterifying an acyl-group to the sn-2 position of the glycerol backbone. PA is then transferred to the inner mitochondrial membrane to continue cardiolipin synthesis. Fourth, magnesium-dependent phosphatidate cytidylyltransferase catalyzes the conversion of PA into CDP-diacylglycerol. Fifth, CDP-diacylglycerol--glycerol-3-phosphate 3-phosphatidyltransferase synthesizes phosphatidylglycerophosphate (PGP). Sixth, phosphatidylglycerophosphatase and protein-tyrosine phosphatase dephosphorylates PGP to form phosphatidylglycerol (PG). Last, cardiolipin synthase catalyzes the synthesis of cardiolipin by transferring a phosphatidyl group from a second CDP-diacylglycerol to PG. It requires a divalent metal cation cofactor.

## Proteins
Phosphatidate cytidylyltransferase (CdsA-RA, B6IDT4); BcDNA.GH07066 (mino, Q9Y137); 1-acyl-sn-glycerol-3-phosphate acyltransferase (Agpat1, Q9VYJ4); Glycerol-3-phosphate dehydrogenase [NAD(+)], cytoplasmic (Gpdh, Q9VML0); CDP-diacylglycerol--glycerol-3-phosphate 3-phosphatidyltransferase (PL D, Q9VE36); Phosphatidylglycerophosphatase and protein-tyrosine phosphatase 1 (PTPMT1, Q9VCI6); Probable cardiolipin synthase (CMP-forming) (CLS, Q9VBN4)

## Metabolites
CDP-DG(16:1(9Z)/18:1(11Z)); CDP-DG(20:4(5Z,8Z,11Z,14Z)/20:4(8Z,11Z,14Z,17Z)); CL(16:1(9Z)/18:1(11Z)/20:4(5Z,8Z,11Z,14Z)/20:4(8Z,11Z,14Z,17Z)); Coenzyme A; Cytidine monophosphate; Cytidine triphosphate; Dihydroxyacetone phosphate; Glycerol 3-phosphate; Hydrogen Ion; LPA(16:1(9Z)/0:0); NAD; NADH; PA(16:1(9Z)/18:1(11Z)); PG(16:1(9Z)/18:1(11Z)); PGP(16:1(9Z)/18:1(11Z)); Palmitoleyl-CoA; Phosphate; Pyrophosphate; Water; cis-Vaccenoyl-CoA

## Steps
1. NADH + Dihydroxyacetone phosphate + Hydrogen Ion => NAD + Glycerol 3-phosphate; catalyst: Glycerol-3-phosphate dehydrogenase [NAD(+)], cytoplasmic (Gpdh)
2. Palmitoleyl-CoA + Glycerol 3-phosphate => Coenzyme A + LPA(16:1(9Z)/0:0); catalyst: BcDNA.GH07066 (mino)
3. LPA(16:1(9Z)/0:0) + cis-Vaccenoyl-CoA => Coenzyme A + PA(16:1(9Z)/18:1(11Z)); catalyst: 1-acyl-sn-glycerol-3-phosphate acyltransferase (Agpat1)
4. Transport: PA(16:1(9Z)/18:1(11Z)) [Mitochondrial Outer Membrane] => PA(16:1(9Z)/18:1(11Z)) [Mitochondrial Inner Membrane]
5. PA(16:1(9Z)/18:1(11Z)) + Cytidine triphosphate => CDP-DG(16:1(9Z)/18:1(11Z)) + Pyrophosphate; catalyst: Phosphatidate cytidylyltransferase (CdsA-RA); EC 2.7.7.41
6. CDP-DG(16:1(9Z)/18:1(11Z)) + Glycerol 3-phosphate => Cytidine monophosphate + PGP(16:1(9Z)/18:1(11Z)); catalyst: CDP-diacylglycerol--glycerol-3-phosphate 3-phosphatidyltransferase (PL D); EC 2.7.8.5
7. Water + PGP(16:1(9Z)/18:1(11Z)) => PG(16:1(9Z)/18:1(11Z)) + Phosphate; catalyst: Phosphatidylglycerophosphatase and protein-tyrosine phosphatase 1 (PTPMT1)
8. PG(16:1(9Z)/18:1(11Z)) + CDP-DG(20:4(5Z,8Z,11Z,14Z)/20:4(8Z,11Z,14Z,17Z)) => Cytidine monophosphate + CL(16:1(9Z)/18:1(11Z)/20:4(5Z,8Z,11Z,14Z)/20:4(8Z,11Z,14Z,17Z)); catalyst: Probable cardiolipin synthase (CMP-forming) (CLS)

## Linked pathways
Glycolysis via Dihydroxyacetone phosphate